# Propanoate metabolism - Escherichia coli APEC O78 (APEC)
KEGG pathway ecoa00640
Organism: Escherichia coli APEC O78 (APEC) (Prokaryotes > Bacteria > Enterobacteria > Escherichia)
Projected from a reference pathway through KEGG orthologs, so not all of it need apply to this organism.
Class: Metabolism > Carbohydrate metabolism

Reactions:
* Propenoyl-CoA <=> 3-Hydroxypropionyl-CoA. 3-Hydroxypropionyl-CoA <=> Propenoyl-CoA + H2O (R03045, EC 4.2.1.17). Catalysed by enoyl-CoA hydratase: APECO78_10700; 3-hydroxyacyl-CoA dehydrogenase / enoyl-CoA hydratase / 3-hydroxybutyryl-CoA epimerase: fadJ (APECO78_15520); 3-hydroxyacyl-CoA dehydrogenase / enoyl-CoA hydratase / 3-hydroxybutyryl-CoA epimerase / enoyl-CoA isomerase: fadB (APECO78_23050).
* (R)-Methylmalonyl-CoA <=> Succinyl-CoA (R00833, EC 5.4.99.2). Catalysed by methylmalonyl-CoA mutase: APECO78_18295.
* Oxaloacetate + Propanoyl-CoA <=> 2-Methylcitrate. 2-Methylcitrate + CoA <=> Propanoyl-CoA + Oxaloacetate + H2O (R00931, EC 2.3.3.5). Catalysed by 2-methylcitrate synthase: APECO78_05185.
* 2-Methylcitrate => (Z)-But-2-ene-1,2,3-tricarboxylate. 2-Methylcitrate <=> (Z)-But-2-ene-1,2,3-tricarboxylate + H2O (R04424, EC 4.2.1.79). Catalysed by 2-methylcitrate dehydratase: prpD (APECO78_05190).
* (Z)-But-2-ene-1,2,3-tricarboxylate <=> (2S,3R)-3-Hydroxybutane-1,2,3-tricarboxylate. (2S,3R)-3-Hydroxybutane-1,2,3-tricarboxylate <=> (Z)-But-2-ene-1,2,3-tricarboxylate + H2O (R04425, EC 4.2.1.99). Catalysed by aconitate hydratase 2 / 2-methylisocitrate dehydratase: APECO78_04030; aconitate hydratase A / 2-methylisocitrate dehydratase: APECO78_10250.
* (2S,3R)-3-Hydroxybutane-1,2,3-tricarboxylate <=> Succinate. (2S,3R)-3-Hydroxybutane-1,2,3-tricarboxylate <=> Pyruvate + Succinate (R00409, EC 4.1.3.30). Catalysed by isocitrate/methylisocitrate lyase: APECO78_00820; methylisocitrate lyase: prpB (APECO78_05180).
* Propanoyl-CoA <=> Propionyladenylate. Propionyladenylate + CoA <=> AMP + Propanoyl-CoA (R00926, EC 6.2.1.1, 6.2.1.17). Catalysed by acetyl-CoA synthetase: APECO78_01260; propionyl-CoA synthetase: prpE (APECO78_05195).
* Propionyladenylate <=> Propanoate. ATP + Propanoate <=> Diphosphate + Propionyladenylate (R01354, EC 6.2.1.1, 6.2.1.17). Catalysed by acetyl-CoA synthetase: APECO78_01260; propionyl-CoA synthetase: prpE.
* Propanoyl phosphate <=> Propanoyl-CoA. Propanoyl-CoA + Orthophosphate <=> Propanoyl phosphate + CoA (R00921, EC 2.3.1.8). Catalysed by phosphate acetyltransferase: APECO78_15305.
* Propanoyl-CoA => Succinyl-CoA. Propanoyl-CoA + Succinate <=> Succinyl-CoA + Propanoate (R11773, EC 2.8.3.27). Catalysed by propionyl-CoA:succinyl-CoA transferase: APECO78_18310.
* 2-Oxobutanoate <=> Propanoyl-CoA. 2-Oxobutanoate + CoA <=> Propanoyl-CoA + Formate (R06987, EC 2.3.1.54). Catalysed by formate C-acetyltransferase: APECO78_08495, APECO78_19405.
* Enzyme N6-(dihydrolipoyl)lysine => Enzyme N6-(lipoyl)lysine. Enzyme N6-(dihydrolipoyl)lysine + NAD+ <=> Enzyme N6-(lipoyl)lysine + NADH + H+ (R07618, EC 1.8.1.4). Catalysed by dihydrolipoyl dehydrogenase: APECO78_04020.
* Propanoate <=> Propanoyl-CoA. Acetyl-CoA + Propanoate <=> Acetate + Propanoyl-CoA (R00928, EC 2.8.3.1). Catalysed by propionate CoA-transferase: APECO78_01970.
* Propanoate <=> Propanoyl phosphate. ATP + Propanoate <=> ADP + Propanoyl phosphate (R01353, EC 2.7.2.1, 2.7.2.15). Catalysed by acetate kinase: APECO78_15300; propionate kinase: APECO78_19410.
* Propenoyl-CoA => Propanoyl-CoA. Propanoyl-CoA + NADP+ <=> Propenoyl-CoA + NADPH + H+ (R00919, EC 1.3.1.-). Catalysed by acrylyl-CoA reductase (NADPH): APECO78_20080.
* beta-Alanine <=> 3-Oxopropanoate. beta-Alanine + 2-Oxoglutarate <=> 3-Oxopropanoate + L-Glutamate (R00908, EC 2.6.1.19). Catalysed by 4-aminobutyrate aminotransferase: APECO78_10385; 4-aminobutyrate aminotransferase / (S)-3-amino-2-methylpropionate transaminase / 5-aminovalerate transaminase: APECO78_16900.
* Acetyl-CoA => Malonyl-CoA. ATP + Acetyl-CoA + HCO3- <=> ADP + Orthophosphate + Malonyl-CoA (R00742, EC 6.4.1.2). Catalysed by acetyl-CoA carboxylase, biotin carboxylase subunit: APECO78_20100; acetyl-CoA carboxylase carboxyl transferase subunit alpha: APECO78_04355; acetyl-CoA carboxylase carboxyl transferase subunit beta: APECO78_15400; acetyl-CoA carboxylase biotin carboxyl carrier protein: APECO78_20095.
* (S)-Methylmalonyl-CoA => Propanoyl-CoA. (S)-Methylmalonyl-CoA <=> Propanoyl-CoA + CO2 (R00923, EC 4.1.1.-). Catalysed by methylmalonyl-CoA decarboxylase: APECO78_18305.
* Succinate <=> Succinyl-CoA. ATP + Succinate + CoA <=> ADP + Orthophosphate + Succinyl-CoA (R00405, EC 6.2.1.5). Catalysed by succinyl-CoA synthetase alpha subunit: APECO78_07170; succinyl-CoA synthetase beta subunit: APECO78_07165.
* Glycerone phosphate => Methylglyoxal. Glycerone phosphate <=> Methylglyoxal + Orthophosphate (R01016, EC 4.2.3.3). Catalysed by methylglyoxal synthase: APECO78_08805.
* Methylglyoxal => Hydroxyacetone. Methylglyoxal + NADPH + H+ <=> Hydroxyacetone + NADP+ (R02528, EC 1.1.1.-). Catalysed by NADP-dependent alcohol dehydrogenase: APECO78_18840.
* Hydroxyacetone => Propane-1,2-diol. Propane-1,2-diol + NAD+ <=> Hydroxyacetone + NADH + H+ (R10717, EC 1.1.1.6). Catalysed by glycerol dehydrogenase: APECO78_00520.
* Propane-1,2-diol <=> (S)-Lactaldehyde. Propane-1,2-diol + NAD+ <=> (S)-Lactaldehyde + NADH + H+ (R02257, EC 1.1.1.77). Catalysed by lactaldehyde reductase: APECO78_17615.
* (S)-Lactaldehyde <=> Methylglyoxal. (S)-Lactaldehyde + NAD+ <=> Methylglyoxal + NADH + H+ (R10715, EC 1.1.1.6). Catalysed by glycerol dehydrogenase: APECO78_00520.
* (S)-Lactate <=> Lactoyl-CoA. Lactoyl-CoA + Propanoate <=> (S)-Lactate + Propanoyl-CoA (R01449, EC 2.8.3.1). Catalysed by propionate CoA-transferase: APECO78_01970.

Modules complete in this genome:
* Methylcitrate cycle (M00982)
